Isoprenoid Biosynthesis in Mycobacterium tuberculosis H37Rv
Subsystem of Mycobacterium tuberculosis H37Rv SEED model (ModelSEED/ProjectNotebooks), a genome-scale metabolic model of Mycobacterium tuberculosis H37Rv. It holds 3 reactions and 3 genes.

- NADH + H+ + 2-C-methyl-D-erythritol2-4-cyclodiphosphate → H2O + NAD + 1-Hydroxy-2-methyl-2-butenyl 4-diphosphate in the cytosol. MECDPDH, encoded by peg.2870.
- NADH + H+ + 1-Hydroxy-2-methyl-2-butenyl 4-diphosphate → H2O + NAD + Isopentenyldiphosphate in the cytosol. 1-hydroxy-2-methyl-2-(E)-butenyl 4-diphosphate reductase (ipdp) (EC 1.17.1.2), encoded by (peg.1112) or (peg.3385).
- NADH + H+ + 1-Hydroxy-2-methyl-2-butenyl 4-diphosphate → H2O + NAD + DMAPP in the cytosol. 1-hydroxy-2-methyl-2-(E)-butenyl 4-diphosphate reductase (dmpp) (EC 1.17.1.2), encoded by (peg.1112) or (peg.3385).